Alanine, aspartate and glutamate metabolism in Lacticaseibacillus casei DSM 20011 = JCM 1134 = ATCC 393
Subsystem of Lactobacillus casei DSM 20011 = JCM 1134 (Tjmoutinho/Lactobacillus), a genome-scale metabolic model of Lacticaseibacillus casei DSM 20011 = JCM 1134 = ATCC 393. It holds 13 reactions and 13 genes.
The model file names no subsystems; reactions are grouped by the subsystem or pathway that their identifiers have in BiGG, VMH, KEGG or MetaCyc, so a group may be only a fragment of its pathway.

reaction | equation | compartment | EC | gene rule | PMID
rxn00509_c: Succinate-semialdehyde:NADP+ oxidoreductase | H2O + NADP + 4-Oxobutanoate => NADPH + Succinate + 2 H+ | cytosol | 1.2.1.16, 1.2.1.79 | 1423732_._4_._peg_._1385 | -
rxn00345_c: N-Acetyl-L-aspartate amidohydrolase | H2O + N-Acetyl-L-aspartate <=> Acetate + L-Aspartate | cytosol | 3.5.1.15 | 1423732_._4_._peg_._2555 | -
rxn00260_c: L-Aspartate:2-oxoglutarate aminotransferase | 2-Oxoglutarate + L-Aspartate <=> L-Glutamate + Oxaloacetate | cytosol | 2.6.1.1 | 1423732_._4_._peg_._26 | -
rxn00187_c: L-Glutamate:ammonia ligase (ADP-forming) | ATP + NH3 + L-Glutamate => ADP + Phosphate + L-Glutamine + H+ | cytosol | 6.3.1.2 | 1423732_._4_._peg_._951 | -
rxn00085_c: L-Glutamate:NADP+ oxidoreductase (transaminating) | NADP + 2 L-Glutamate <=> NADPH + 2-Oxoglutarate + L-Glutamine + H+ | cytosol | 1.4.1.13 | 1423732_._4_._peg_._2134 and 1423732_._4_._peg_._2135 | -
rxn00184_c: L-Glutamate:NADP+ oxidoreductase (deaminating) | H2O + NADP + L-Glutamate <=> NADPH + NH3 + 2-Oxoglutarate + H+ | cytosol | 1.4.1.3, 1.4.1.4 | 1423732_._4_._peg_._1725 | -
rxn01434_c: L-Citrulline:L-aspartate ligase (AMP-forming) | ATP + L-Aspartate + Citrulline <=> PPi + AMP + 2 H+ + L-Argininosuccinate | cytosol | 6.3.4.5 | 1423732_._4_._peg_._2512 | -
rxn00802_c: 2-(Nomega-L-arginino)succinate arginine-lyase (fumarate-forming) | L-Argininosuccinate <=> L-Arginine + Fumarate | cytosol | 4.3.2.1 | 1423732_._4_._peg_._2511 | -
rxn00347_c: L-Aspartate ammonia-lyase | L-Aspartate <=> NH3 + Fumarate | cytosol | 3.5.1.38, 4.3.1.1 | 1423732_._4_._peg_._1876 | -
rxn00508_c: Succinate-semialdehyde:NAD+ oxidoreductase | H2O + NAD + 4-Oxobutanoate => NADH + Succinate + 2 H+ | cytosol | 1.2.1.16, 1.2.1.24 | 1423732_._4_._peg_._1385 | -
rxn00113_c: Carbon-dioxide:ammonia ligase (ADP-forming,carbamate-phosphorylating) | H2O + 2 ATP + CO2 + NH3 <=> 2 ADP + Phosphate + 3 H+ + Carbamoylphosphate | cytosol | 6.3.4.16, 6.3.4.16- | 1423732_._4_._peg_._2119 | -
rxn00278_c: L-Alanine:NAD+ oxidoreductase (deaminating) | H2O + NAD + L-Alanine <=> NADH + NH3 + Pyruvate + H+ | cytosol | 1.4.1.1 | 1423732_._4_._peg_._2199 | -
rxn00342_c: L-Asparagine amidohydrolase | H2O + L-Asparagine => NH3 + L-Aspartate | cytosol | 3.5.1.1, 3.5.1.38 | 1423732_._4_._peg_._1412 | -